allantoin degradation to ureidoglycolate II (ammonia producing) in an organism or community that the file does not name
Subsystem of bin_219 (David-Lee86/min-com-choc), a genome-scale metabolic model of an organism or community that the file does not name. It holds 3 reactions and 1 gene.

1. (S)(+)-Allantoin amidohydrolase (ALLANTOINASE-RXN)
   (S)-(+)-allantoin + H2O -> H+ + allantoate  (cytosol)

2. allantoate amidinohydrolase (decarboxylating) (ALLANTOATE-DEIMINASE-RXN)
   2 H+ + allantoate + H2O -> (S)-ureidoglycine + ammonium + CO2  (cytosol)
   Genes: bin_219_contig20_8690_9925_-

3. Ureidoglycine aminohydrolase (URUR-RXN)
   (S)-ureidoglycine + H2O -> (S)-ureidoglycolate + ammonium  (cytosol)